Glyoxylate and dicarboxylate metabolism in an organism or community that the file does not name
Subsystem of N2E2_metabolic_model_Dmed_v2_KBase_model (oerbilgin/sandbox), a genome-scale metabolic model of an organism or community that the file does not name. It holds 23 reactions and 47 genes.
The model file names no subsystems; reactions are grouped by the subsystem or pathway that their identifiers have in BiGG, VMH, KEGG or MetaCyc, so a group may be only a fragment of its pathway.

reaction | equation | compartment | EC | gene rule | PMID
N,N-Dimethylformamide amidohydrolase | H2O + DMF <-> Formate + (CH3)2NH | cytosol_0 | 3.5.1.56 | N2E2_annotated_genome.CDS.7763 | -
Formate:NAD+ oxidoreductase | NAD + Formate -> NADH + CO2 | cytosol_0 | 1.17.1.9, 1.2.1.2 | ((N2E2_annotated_genome.CDS.9958)) or ((N2E2_annotated_genome.CDS.9957)) | -
N-Formyl-L-methionylaminoacyl-tRNA amidohydrolase | H2O + N-Formyl-L-methionylaminoacyl-tRNA <-> Formate + H+ + L-Methionylaminoacyl-tRNA | cytosol_0 | 3.5.1.27 | N2E2_annotated_genome.CDS.10922 | -
Glycerate NAD oxidoreductase | NAD + Glycerate <-> NADH + H+ + Tartronate semialdehyde | cytosol_0 | 1.1.1.60 | ((N2E2_annotated_genome.CDS.9239)) or ((N2E2_annotated_genome.CDS.9239)) | -
hydroxypyruvate aldose ketose isomerase | Hydroxypyruvate <-> Tartronate semialdehyde | cytosol_0 | 5.3.1.22 | N2E2_annotated_genome.CDS.9160 or N2E2_annotated_genome.CDS.6452 or N2E2_annotated_genome.CDS.9228 | -
Glycerate NADP oxidoreductase | NADP + Glycerate <-> NADPH + H+ + Tartronate semialdehyde | cytosol_0 | 1.1.1.60 | ((N2E2_annotated_genome.CDS.9239)) or ((N2E2_annotated_genome.CDS.9239)) | -
isocitrate glyoxylate lyase succinate forming | Isocitrate <-> Succinate + Glyoxalate | cytosol_0 | 4.1.3.1 | N2E2_annotated_genome.CDS.7527 | -
Glycolate:NADP+ oxidoreductase | NADP + Glycolate <-> NADPH + Glyoxalate + H+ | cytosol_0 | 1.1.1.26, 1.1.1.79 | (N2E2_annotated_genome.CDS.6164) and (N2E2_annotated_genome.CDS.6164) | -
Glycolate:NAD+ oxidoreductase | NAD + Glycolate <-> NADH + Glyoxalate + H+ | cytosol_0 | 1.1.1.26, 1.1.1.29, 1.1.99.14 | ((N2E2_annotated_genome.CDS.6164) and (N2E2_annotated_genome.CDS.6164)) or ((N2E2_annotated_genome.CDS.6164)) or ((N2E2_annotated_genome.CDS.6477)) | -
glyoxylate carboxy lyase dimerizing tartronate semialdehyde forming | 2 Glyoxalate + H+ -> CO2 + Tartronate semialdehyde | cytosol_0 | 4.1.1.47 | N2E2_annotated_genome.CDS.9217 | -
4 hydroxy 2 oxoglutarate glyoxylate lyase pyruvate forming | 4-Hydroxy-2-oxoglutarate <-> Pyruvate + Glyoxalate | cytosol_0 | 4.1.3.16, 4.1.3.42 | ((N2E2_annotated_genome.CDS.6090) and (N2E2_annotated_genome.CDS.6090)) or ((N2E2_annotated_genome.CDS.6090)) | -
rxn03440 | L-erythro-3-Methylmalyl-CoA <-> H2O + Mesaconyl-CoA | cytosol_0 | 4.2.1.148 | N2E2_annotated_genome.CDS.9312 or N2E2_annotated_genome.CDS.8313 or N2E2_annotated_genome.CDS.9298 or N2E2_annotated_genome.CDS.9210 or N2E2_annotated_genome.CDS.11511 or N2E2_annotated_genome.CDS.9961 or N2E2_annotated_genome.CDS.9695 or N2E2_annotated_genome.CDS.8184 or N2E2_annotated_genome.CDS.9204 or N2E2_annotated_genome.CDS.7432 or N2E2_annotated_genome.CDS.8348 or N2E2_annotated_genome.CDS.9311 or N2E2_annotated_genome.CDS.9205 | -
hydrogen-peroxide:hydrogen-peroxide oxidoreductase | 2 H2O2 -> 2 H2O + O2 | cytosol_0 | 1.11.1.21, 1.11.1.6 | ((N2E2_annotated_genome.CDS.9967 or N2E2_annotated_genome.CDS.8573 or N2E2_annotated_genome.CDS.9595 or N2E2_annotated_genome.CDS.11240 or N2E2_annotated_genome.CDS.6674 or N2E2_annotated_genome.CDS.11037 or N2E2_annotated_genome.CDS.10263 or N2E2_annotated_genome.CDS.9274)) or ((N2E2_annotated_genome.CDS.9595 or N2E2_annotated_genome.CDS.9967 or N2E2_annotated_genome.CDS.8573 or N2E2_annotated_genome.CDS.11240 or N2E2_annotated_genome.CDS.11037 or N2E2_annotated_genome.CDS.10263 or N2E2_annotated_genome.CDS.9274 or N2E2_annotated_genome.CDS.6674)) | -
Oxalate:CoA ligase (AMP-forming) | ATP + CoA + Oxalate <-> PPi + AMP + Oxalyl-CoA | cytosol_0 | 6.2.1.8 | N2E2_annotated_genome.CDS.10279 | -
tartrate dehydrogenase | NAD + Tartrate <-> NADH + H+ + Oxaloglycolate | cytosol_0 | 1.1.1.93 | ((N2E2_annotated_genome.CDS.7624) and (N2E2_annotated_genome.CDS.7624)) or ((N2E2_annotated_genome.CDS.7624)) | -
meso-Tartaric acid:NAD+ oxidoreductase | NAD + meso-Tartrate <-> NADH + H+ + Oxaloglycolate | cytosol_0 | 1.1.1.93 | ((N2E2_annotated_genome.CDS.7624) and (N2E2_annotated_genome.CDS.7624)) or ((N2E2_annotated_genome.CDS.7624)) | -
10-Formyltetrahydrofolate amidohydrolase | H2O + 10-Formyltetrahydrofolate -> Formate + H+ + Tetrahydrofolate | cytosol_0 | 3.5.1.10 | N2E2_annotated_genome.CDS.10863 or N2E2_annotated_genome.CDS.11497 | -
glycine synthase | NAD + Glycine + Tetrahydrofolate <-> NADH + CO2 + NH3 + 5-10-Methylenetetrahydrofolate | cytosol_0 | 1.4.4.2, 1.8.1.4, 2.1.2.10 | N2E2_annotated_genome.CDS.10413 | -
L-Glutamate:ferredoxin oxidoreductase (transaminating) | 2 L-Glutamate + 2 Oxidizedferredoxin <-> 2-Oxoglutarate + L-Glutamine + 2 H+ + 2 Reducedferredoxin | cytosol_0 | 1.4.7.1 | N2E2_annotated_genome.CDS.7799 | -
2-Phosphoglycolate phosphohydrolase | H2O + 2-Phosphoglycolate -> Phosphate + Glycolate | cytosol_0 | 3.1.3.18 | N2E2_annotated_genome.CDS.10968 or N2E2_annotated_genome.CDS.10174 | -
Glycolate oxygen 2 oxidoreductase | O2 + Glycolate -> H2O2 + Glyoxalate | cytosol_0 | 1.1.3.15 | N2E2_annotated_genome.CDS.7373 | -
hydroxypyruvate carboxy lyase glycolaldehyde forming | H+ + Hydroxypyruvate <-> CO2 + Glycolaldehyde | cytosol_0 | 4.1.1.40 | N2E2_annotated_genome.CDS.6527 or N2E2_annotated_genome.CDS.6032 | -
glycolaldehyde:NAD+ oxidoreductase | H2O + NAD + Glycolaldehyde -> NADH + 2 H+ + Glycolate | cytosol_0 | 1.2.1.21 | N2E2_annotated_genome.CDS.8408 or N2E2_annotated_genome.CDS.9115 | -